# Glyoxylate and dicarboxylate metabolism - Salmonella enterica subsp. enterica serovar Enteritidis EC20090332
KEGG pathway senv00630
Organism: Salmonella enterica subsp. enterica serovar Enteritidis EC20090332 (Prokaryotes > Bacteria > Enterobacteria > Salmonella)
Projected from a reference pathway through KEGG orthologs, so not all of it need apply to this organism.
Class: Metabolism > Carbohydrate metabolism

Glyoxylate cycle (module M00012, complete in this genome)
1. Acetyl-CoA + Oxaloacetate <=> Citrate. Citrate + CoA <=> Acetyl-CoA + H2O + Oxaloacetate (R00351, EC 2.3.3.1). Catalysed by citrate synthase: gltA (AU39_03510).
2. Citrate <=> cis-Aconitate. Citrate <=> cis-Aconitate + H2O (R01325, EC 4.2.1.3). Catalysed by aconitate hydratase: AU39_06810; aconitate hydratase 2 / 2-methylisocitrate dehydratase: AU39_00805.
3. cis-Aconitate <=> Isocitrate. Isocitrate <=> cis-Aconitate + H2O (R01900, EC 4.2.1.3). Catalysed by aconitate hydratase: AU39_06810; aconitate hydratase 2 / 2-methylisocitrate dehydratase: AU39_00805.
4. Isocitrate => Glyoxylate. Isocitrate <=> Succinate + Glyoxylate (R00479, EC 4.1.3.1). Catalysed by isocitrate/methylisocitrate lyase: AU39_20575.
5. Acetyl-CoA + Glyoxylate <=> (S)-Malate. (S)-Malate + CoA <=> Acetyl-CoA + H2O + Glyoxylate (R00472, EC 2.3.3.9). Catalysed by malate synthase: AU39_20570.
6. (S)-Malate <=> Oxaloacetate. (S)-Malate + NAD+ <=> Oxaloacetate + NADH + H+ (R00342, EC 1.1.1.37). Catalysed by malate dehydrogenase: AU39_16465.

Further reactions
Acetyl-CoA => Acetoacetyl-CoA. 2 Acetyl-CoA <=> CoA + Acetoacetyl-CoA (R00238, EC 2.3.1.9). Catalysed by acetyl-CoA C-acetyltransferase: AU39_14545.
2-Phosphoglycolate => Glycolate. 2-Phosphoglycolate + H2O <=> Glycolate + Orthophosphate (R01334, EC 3.1.3.18). Catalysed by phosphoglycolate phosphatase: AU39_17075.
Hydrogen peroxide => Oxygen. 2 Hydrogen peroxide <=> Oxygen + 2 H2O (R00009, EC 1.11.1.6). Catalysed by catalase: katE (AU39_08940).
Glycine => L-Serine. 5,10-Methylenetetrahydrofolate + Glycine + H2O <=> Tetrahydrofolate + L-Serine (R00945, EC 2.1.2.1). Catalysed by glycine hydroxymethyltransferase: AU39_12855, glyA (AU39_20175).
Hydroxypyruvate => D-Glycerate. D-Glycerate + NAD+ <=> Hydroxypyruvate + NADH + H+ (R01388, EC 1.1.1.81). Catalysed by glyoxylate/hydroxypyruvate/2-ketogluconate reductase: AU39_17910; glyoxylate/hydroxypyruvate reductase: ghrA (AU39_09900).
Hydroxypyruvate => D-Glycerate. D-Glycerate + NADP+ <=> Hydroxypyruvate + NADPH + H+ (R01392, EC 1.1.1.79, 1.1.1.81). Catalysed by glyoxylate/hydroxypyruvate/2-ketogluconate reductase: AU39_17910; glyoxylate/hydroxypyruvate reductase: ghrA.
Glycine => Ammonia. Glycine + Tetrahydrofolate + NAD+ <=> 5,10-Methylenetetrahydrofolate + Ammonia + CO2 + NADH + H+ (R01221, EC 1.4.1.27). Catalysed by glycine cleavage system P protein (glycine dehydrogenase): AU39_14725; dihydrolipoyl dehydrogenase: AU39_00780; glycine cleavage system T protein (aminomethyltransferase): gcvT (AU39_14735); glycine cleavage system H protein: AU39_14730.
Glyoxylate => 2-Hydroxy-3-oxopropanoate. 2 Glyoxylate <=> 2-Hydroxy-3-oxopropanoate + CO2 (R00013, EC 4.1.1.47). Catalysed by tartronate-semialdehyde synthase: AU39_02545.
Formate <=> CO2. Formate + NAD+ <=> H+ + CO2 + NADH (R00519, EC 1.17.1.9). Catalysed by formate dehydrogenase major subunit: AU39_19805, AU39_19810; formate dehydrogenase iron-sulfur subunit: AU39_19800; formate dehydrogenase subunit gamma: AU39_19795.
Glycolate <=> Glyoxylate. Glycolate + NADP+ <=> Glyoxylate + NADPH + H+ (R00465, EC 1.1.1.79). Catalysed by glyoxylate/hydroxypyruvate/2-ketogluconate reductase: AU39_17910; glyoxylate/hydroxypyruvate reductase: ghrA.
L-Glutamate => L-Glutamine. ATP + L-Glutamate + Ammonia <=> ADP + Orthophosphate + L-Glutamine (R00253, EC 6.3.1.2). Catalysed by glutamine synthetase: glnA (AU39_19655).
Hydroxypyruvate <=> 2-Hydroxy-3-oxopropanoate (R01394, EC 5.3.1.22). Catalysed by hydroxypyruvate isomerase: AU39_02550.
D-Glycerate <=> 2-Hydroxy-3-oxopropanoate. D-Glycerate + NAD+ <=> 2-Hydroxy-3-oxopropanoate + NADH + H+ (R01745, EC 1.1.1.60). Catalysed by 2-hydroxy-3-oxopropionate reductase: AU39_02555, garR (AU39_15920).
D-Glycerate <=> 2-Hydroxy-3-oxopropanoate. D-Glycerate + NADP+ <=> 2-Hydroxy-3-oxopropanoate + NADPH + H+ (R01747, EC 1.1.1.60). Catalysed by 2-hydroxy-3-oxopropionate reductase: AU39_02555, garR.
D-Glycerate => 2-Phospho-D-glycerate. D-Glycerate + ATP <=> 2-Phospho-D-glycerate + ADP (R08572, EC 2.7.1.165). Catalysed by glycerate 2-kinase: AU39_12545, AU39_14250, AU39_15915, AU39_02580.
Acetate => Acetyl-CoA. ATP + Acetate + CoA <=> AMP + Diphosphate + Acetyl-CoA (R00235, EC 6.2.1.1). Catalysed by acetyl-CoA synthetase: AU39_20940.
(R,R)-Tartaric acid <=> Oxaloacetate. (R,R)-Tartaric acid <=> Oxaloacetate + H2O (R00339, EC 4.2.1.32). Catalysed by L(+)-tartrate dehydratase alpha subunit: AU39_16445; L(+)-tartrate dehydratase beta subunit: AU39_16440.
4-Hydroxy-2-oxoglutarate <=> Pyruvate + Glyoxylate (R00470, EC 4.1.3.42). Catalysed by 2-dehydro-3-deoxyphosphogluconate aldolase / (4S)-4-hydroxy-2-oxoglutarate aldolase: AU39_05780.
N-Formylderivatives => Formate. 10-Formyltetrahydrofolate + H2O <=> Formate + Tetrahydrofolate (R00944, EC 3.5.1.10). Catalysed by formyltetrahydrofolate deformylase: AU39_06590.
Ethylene glycol <=> Glycolaldehyde. Ethylene glycol + NAD+ <=> Glycolaldehyde + NADH + H+ (R01781, EC 1.1.1.77). Catalysed by lactaldehyde reductase: AU39_14315.

Compounds on the reference map, across all species
Oxygen; CO2; Ammonia; Pyruvate; Acetyl-CoA; L-Glutamate; 2-Oxoglutarate; Hydrogen peroxide; Acetate; Oxaloacetate; Glycine; Succinate; Glyoxylate; Formate; L-Glutamine; L-Serine; Succinyl-CoA; Propanoyl-CoA; Glycerone phosphate; Butanoyl-CoA; (S)-Malate; Citrate; Glycolate; Hydroxypyruvate; 3-Phospho-D-glycerate; Oxalate; D-Glycerate; Glycolaldehyde; Isocitrate; Oxalyl-CoA; Acetoacetyl-CoA; cis-Aconitate; meso-Tartaric acid; 2-Phospho-D-glycerate; (S)-Methylmalonyl-CoA; Formyl-CoA; Crotonoyl-CoA; Pentanoyl-CoA; (R,R)-Tartaric acid; Dihydroxyfumarate; 2-Phosphoglycolate; 4-Hydroxy-2-oxoglutarate; 2-Hydroxy-3-oxopropanoate; D-Ribulose 1,5-bisphosphate; (R)-Methylmalonyl-CoA; Ethylene glycol; Mesaconate; 3-Ethylmalate; 3-Oxalomalate; 3-Propylmalate; Formyl phosphate; 2-Hydroxy-3-oxoadipate; 2-Hydroxy-3-oxosuccinate; trans-2,3-Epoxysuccinate; (R)-3-Hydroxybutanoyl-CoA; L-threo-3-Methylaspartate; L-Malyl-CoA; L-erythro-3-Methylmalyl-CoA; 2-Methylfumaryl-CoA; N-Formylderivatives; (2S)-Ethylmalonyl-CoA; (2S)-Methylsuccinyl-CoA; (2R)-Ethylmalonyl-CoA; D-Ribulose 1-phosphate

Modules complete in this genome
Glyoxylate cycle (M00012)
Glycine cleavage system (M00621)

Related pathways
Glycolysis / Gluconeogenesis; Citrate cycle (TCA cycle); Pentose phosphate pathway; Ascorbate and aldarate metabolism; Fatty acid degradation; Purine metabolism; Alanine, aspartate and glutamate metabolism; Glycine, serine and threonine metabolism; Pyruvate metabolism; Carbon fixation by Calvin cycle; Vitamin B6 metabolism; Nitrogen metabolism
